# Cardiolipin Biosynthesis CL(11:0/13:0/i-14:0/15:0) (PW259979)

Organism: Mus musculus
Category: Metabolic
Propagated by homology from PW185480

## Summary
Cardiolipin (CL) is an important component of the inner mitochondrial membrane where it constitutes about 20% of the total lipid composition. It is essential for the optimal function of numerous enzymes that are involved in mitochondrial energy metabolism (Wikipedia). Cardiolipin biosynthesis occurs mainly in the mitochondria, but there also exists an alternative synthesis route for CDP-diacylglycerol that takes place in the endoplasmic reticulum. This second route may supplement this pathway. All membrane-localized enzymes are coloured dark green in the image. First, dihydroxyacetone phosphate (or glycerone phosphate) from glycolysis is used by the cytosolic enzyme glycerol-3-phosphate dehydrogenase [NAD(+)] to synthesize sn-glycerol 3-phosphate. Second, the mitochondrial outer membrane enzyme glycerol-3-phosphate acyltransferase esterifies an acyl-group to the sn-1 position of sn-glycerol 3-phosphate to form 1-acyl-sn-glycerol 3-phosphate (lysophosphatidic acid or LPA). Third, the enzyme 1-acyl-sn-glycerol-3-phosphate acyltransferase converts LPA into phosphatidic acid (PA or 1,2-diacyl-sn-glycerol 3-phosphate) by esterifying an acyl-group to the sn-2 position of the glycerol backbone. PA is then transferred to the inner mitochondrial membrane to continue cardiolipin synthesis. Fourth, magnesium-dependent phosphatidate cytidylyltransferase catalyzes the conversion of PA into CDP-diacylglycerol. Fifth, CDP-diacylglycerol--glycerol-3-phosphate 3-phosphatidyltransferase synthesizes phosphatidylglycerophosphate (PGP). Sixth, phosphatidylglycerophosphatase and protein-tyrosine phosphatase dephosphorylates PGP to form phosphatidylglycerol (PG). Last, cardiolipin synthase catalyzes the synthesis of cardiolipin by transferring a phosphatidyl group from a second CDP-diacylglycerol to PG. It requires a divalent metal cation cofactor.

## Reactions among these elements
1. Dihydroxyacetone phosphate + NADH => Glycerol 3-phosphate + NAD; enzyme: Glycerol-3-phosphate dehydrogenase [NAD(+)], cytoplasmic (Gpd1)

## Proteins
Glycerol-3-phosphate dehydrogenase [NAD(+)], cytoplasmic (Gpd1, P13707); Glycerol-3-phosphate dehydrogenase [NAD(+)], cytoplasmic (Gpd1, Q5DTS5); 1-Acyl-sn-glycerol-3-phosphate acyltransferase epsilon (Agpat5, Q9D1E8); 1-acyl-sn-glycerol-3-phosphate acyltransferase epsilon (Agpat5, Q8CGN6); Phosphatidate cytidylyltransferase 2 (Cds2, Q99L43); Phosphatidate cytidylyltransferase 2 (Cds2, Q6NSU1); CDP-diacylglycerol--glycerol-3-phosphate 3-phosphatidyltransferase, mitochondrial (Pgs1, Q8BHF7); CDP-diacylglycerol--glycerol-3-phosphate 3-phosphatidyltransferase, mitochondrial (Pgs1, Q8R4R7); Phosphatidylglycerophosphatase and protein-tyrosine phosphatase 1 (Ptpmt1, Q66GT5); Phosphatidylglycerophosphatase and protein-tyrosine phosphatase 1 (Ptpmt1, Q9D622); Glycerol-3-phosphate acyltransferase; Cardiolipin synthase

## Genes in the diagram
Gpam, Crls1

## Metabolites
Coenzyme A; Cytidine monophosphate; Cytidine triphosphate; Dihydroxyacetone phosphate; Glycerol 3-phosphate; Hydrogen Ion; NAD; NADH; PG(16:0/16:0); Phosphate; Pyrophosphate; Tridecanoyl-CoA; Undecanoyl-CoA; Water